iBsu1147 (felipeg210303/GEMcompare): Pyrimidine metabolism
Organism: Bacillus subtilis subsp. subtilis str. 168
18 reactions and 4 genes.
The model file names no subsystems; reactions are grouped by the subsystem or pathway that their identifiers have in BiGG, VMH, KEGG or MetaCyc, so a group may be only a fragment of its pathway.

1. Uridine kinase (EC 2.7.1.48) [C1]
   Cytidine + UTP → CMP + UDP  (cytosol)
   Genes: udk

2. Uridine kinase (EC 2.7.1.48) [C1]
   Cytidine + ITP ⇌ CMP + IDP  (cytosol)
   Genes: udk

3. Uridine kinase (EC 2.7.1.48) [C1]
   ITP + Uridine ⇌ IDP + UMP  (cytosol)
   Genes: udk

4. Uridine kinase (EC 2.7.1.48) [C1]
   Uridine + UTP → UDP + UMP  (cytosol)
   Genes: udk

5. Aspartate carbamoyltransferase (EC 2.1.3.2)
   L-Aspartate + Carbamoyl phosphate → N-Carbamoyl-L-aspartate + 2 H+ + Orthophosphate  (cytosol)
   Genes: pyrB

6. Uridine kinase (EC 2.7.1.48) [C1]
   Cytidine + dATP → CMP + dADP  (cytosol)
   Genes: udk

7. Uridine kinase (EC 2.7.1.48) [C1]
   dATP + Uridine → dADP + UMP  (cytosol)
   Genes: udk

8. Late competence protein ComEB|dCMP deaminase (EC 3.5.4.12)
   dCMP + H2O + H+ → dUMP + NH3  (cytosol)
   Genes: comEB

9. Thymidylate synthase (FAD dependent), EC 2.1.1.148
   dUMP + FADH2 + 5,10-Methylenetetrahydrofolate ⇌ dTMP + FAD + Tetrahydrofolate  (cytosol)

10. Uridine kinase (EC 2.7.1.48) [C1]
   dGTP + Uridine → dGDP + UMP  (cytosol)
   Genes: udk

11. Uridine kinase (EC 2.7.1.48) [C1]
   Cytidine + dGTP → CMP + dGDP  (cytosol)
   Genes: udk

12. Uridine kinase (EC 2.7.1.48) [C1]
   Cytidine + dTTP → CMP + dTDP  (cytosol)
   Genes: udk

13. Uridine kinase (EC 2.7.1.48) [C1]
   dTTP + Uridine → dTDP + UMP  (cytosol)
   Genes: udk

14. Pyrimidine-nucleoside phosphorylase (EC 2.4.2.2)
   Cytidine + H+ + Orthophosphate ⇌ Cytosine + alpha-D-Ribose 1-phosphate  (cytosol)
   Genes: pdp

15. Uridine kinase (EC 2.7.1.48) [C1]
   dCTP + Uridine → dCDP + UMP  (cytosol)
   Genes: udk

16. Uridine kinase (EC 2.7.1.48) [C1]
   dUTP + Uridine → dUDP + UMP  (cytosol)
   Genes: udk

17. Uridine kinase (EC 2.7.1.48) [C1]
   Cytidine + dCTP → CMP + dCDP  (cytosol)
   Genes: udk

18. Uridine kinase (EC 2.7.1.48) [C1]
   Cytidine + dUTP → CMP + dUDP  (cytosol)
   Genes: udk

Genes: udk, pyrB, comEB, pdp